Ribosome - Burkholderia pseudomallei MSHR346
KEGG pathway bpr03010
Organism: Burkholderia pseudomallei MSHR346 (Prokaryotes > Bacteria > Betaproteobacteria > Burkholderia)
Derived from the reference map by orthology, which does not show that the pathway is active here.
Class: Genetic Information Processing > Translation

Genes
rrs_1 (GBP346_A1353): 16S ribosomal RNA [K01977]
rrs_2 (GBP346_A3716): 16S ribosomal RNA [K01977]
rrs_3 (GBP346_A3959): 16S ribosomal RNA [K01977]
rrs_4 (GBP346_B3168): 16S ribosomal RNA [K01977]
rrl_1 (GBP346_A4280): 23S ribosomal RNA [K01980]
rrl_2 (GBP346_A4281): 23S ribosomal RNA [K01980]
rrl_3 (GBP346_A4282): 23S ribosomal RNA [K01980]
rrl_4 (GBP346_B3396): 23S ribosomal RNA [K01980]
rrf_1 (GBP346_A1356): 5S ribosomal RNA [K01985]
rrf_2 (GBP346_A3713): 5S ribosomal RNA [K01985]
rrf_3 (GBP346_A3956): 5S ribosomal RNA [K01985]
rrf_4 (GBP346_B3171): 5S ribosomal RNA [K01985]
rpsA (GBP346_A3062): ribosomal protein S1 [K02945]
rpsB (GBP346_A2562): ribosomal protein S2 [K02967]
rpsC (GBP346_A3925): ribosomal protein S3 [K02982]
rpsD (GBP346_A3906): ribosomal protein S4 [K02986]
rpsE (GBP346_A3914): ribosomal protein S5 [K02988]
rpsF (GBP346_A2363): ribosomal protein S6 [K02990]
rpsG (GBP346_A3935): ribosomal protein S7 [K02992]
rpsH (GBP346_A3917): ribosomal protein S8 [K02994]
rpsI (GBP346_A3554): ribosomal protein S9 [K02996]
rpsJ (GBP346_A3932): ribosomal protein S10 [K02946]
rpsK (GBP346_A3907): 30S ribosomal protein S11 [K02948]
rpsL (GBP346_A3936): ribosomal protein S12 [K02950]
rpsM (GBP346_A3908): 30S ribosomal protein S13 [K02952]
GBP346_A3918: 30S ribosomal protein S14 [K02954]
rpsO (GBP346_A1308): ribosomal protein S15 [K02956]
rpsP (GBP346_A3039): ribosomal protein S16 [K02959]
rpsQ (GBP346_A3922): 30S ribosomal protein S17 [K02961]
rpsR (GBP346_A2361): ribosomal protein S18 [K02963]
rpsS (GBP346_A3927): ribosomal protein S19 [K02965]
rpsT (GBP346_A0846): ribosomal protein S20 [K02968]
rpsU_1 (GBP346_A4055): ribosomal protein S21 [K02970]
rpsU_2 (GBP346_B1824): ribosomal protein S21 [K02970]
rplA (GBP346_A3945): ribosomal protein L1 [K02863]
rplB (GBP346_A3928): ribosomal protein L2 [K02886]
rplC (GBP346_A3931): 50S ribosomal protein L3 [K02906]
rplD (GBP346_A3930): ribosomal protein, L4/L1 family [K02926]
GBP346_A3919: 50S ribosomal protein L5 [K02931]
rplF (GBP346_A3916): ribosomal protein L6 [K02933]
rplI (GBP346_A2360): ribosomal protein L9 [K02939]
GBP346_A3944: 50S ribosomal protein L10 [K02864]
rplK (GBP346_A3946): ribosomal protein L11 [K02867]
rplL (GBP346_A3943): ribosomal protein L7/L12 [K02935]
rplM (GBP346_A3555): ribosomal protein L13 [K02871]
rplN (GBP346_A3921): ribosomal protein L14 [K02874]
rplO (GBP346_A3912): ribosomal protein L15 [K02876]
rplP (GBP346_A3924): ribosomal protein L16 [K02878]
rplQ (GBP346_A3904): ribosomal protein L17 [K02879]
rplR (GBP346_A3915): ribosomal protein L18 [K02881]
rplS (GBP346_A3036): ribosomal protein L19 [K02884]
rplT (GBP346_A1760): ribosomal protein L20 [K02887]
rplU (GBP346_A3675): ribosomal protein L21 [K02888]
rplV (GBP346_A3926): ribosomal protein L22 [K02890]
rplW (GBP346_A3929): ribosomal protein L23 [K02892]
rplX (GBP346_A3920): ribosomal protein L24 [K02895]
GBP346_A0495: ribosomal protein L25, Ctc-form [K02897]
rpmA (GBP346_A3674): ribosomal protein L27 [K02899]
rpmB (GBP346_A0907): ribosomal protein L28 [K02902]
rpmC (GBP346_A3923): ribosomal protein L29 [K02904]
rpmD (GBP346_A3913): ribosomal protein L30 [K02907]
rpmE (GBP346_A2323): ribosomal protein L31 [K02909]
rpmF (GBP346_A2975): ribosomal protein L32 [K02911]
rpmG (GBP346_A0906): ribosomal protein L33 [K02913]
rpmH (GBP346_A0002): ribosomal protein L34 [K02914]
rpmI (GBP346_A1759): ribosomal protein L35 [K02916]
rpmJ (GBP346_A3909): ribosomal protein L36 [K02919]
